Glycine, serine and threonine metabolism in Lactiplantibacillus plantarum WCFS1
Subsystem of model_lplantarum_diamond (BioSystemsUM/merlinv4_paper), a genome-scale metabolic model of Lactiplantibacillus plantarum WCFS1. It holds 18 reactions and 21 genes.

- NADP+ + L-Homoserine <-> H+ + L-Aspartate 4-semialdehyde + NADPH in the inside. L-Homoserine + NADP+ <=> L-Aspartate 4-semialdehyde + NADPH + H+ (EC 1.1.1.3), encoded by lp_2535 or lp_0571.
- NAD+ + L-Homoserine <-> H+ + L-Aspartate 4-semialdehyde + NADH in the inside. L-Homoserine + NAD+ <=> L-Aspartate 4-semialdehyde + NADH + H+ (EC 1.1.1.3), encoded by lp_2535 or lp_0571.
- NADP+ + L-Aspartate 4-semialdehyde + Orthophosphate <-> H+ + 4-Phospho-L-aspartate + NADPH in the inside. L-Aspartate 4-semialdehyde + Orthophosphate + NADP+ <=> 4-Phospho-L-aspartate + NADPH + H+ (EC 1.2.1.11), encoded by lp_2570 or lp_1346.
- L-Aspartate + ATP <-> ADP + 4-Phospho-L-aspartate in the inside. ATP + L-Aspartate <=> ADP + 4-Phospho-L-aspartate (EC 2.7.2.4), encoded by lp_0979.
- D-Glycerate + ATP <-> 2-Phospho-D-glycerate + ADP in the inside. D-Glycerate + ATP <=> 2-Phospho-D-glycerate + ADP (EC 2.7.1.165), encoded by lp_3266.
- 2-Phospho-D-glycerate <-> 3-Phospho-D-glycerate in the inside. 2-Phospho-D-glycerate <=> 3-Phospho-D-glycerate (EC 5.4.2.12, 5.4.2.11), encoded by lp_3170 or lp_0597.
- NAD+ + 3-Phospho-D-glycerate <-> 3-Phosphonooxypyruvate + H+ + NADH in the inside. 3-Phospho-D-glycerate + NAD+ <=> 3-Phosphonooxypyruvate + NADH + H+ (EC 1.1.1.95), encoded by lp_0203.
- O-Phospho-L-serine + 2-Oxoglutarate <-> 3-Phosphonooxypyruvate + L-Glutamate in the inside. O-Phospho-L-serine + 2-Oxoglutarate <=> 3-Phosphonooxypyruvate + L-Glutamate (EC 2.6.1.52), encoded by lp_0204.
- Choline + NAD+ <-> H+ + Betaine aldehyde + NADH in the inside. Choline + NAD+ <=> Betaine aldehyde + NADH + H+ (EC 1.1.1.1), encoded by lp_2873 or lp_1665.
- Choline + NADP+ <-> H+ + Betaine aldehyde + NADPH in the inside. Choline + NADP+ <=> Betaine aldehyde + NADPH + H+ (EC 1.1.1.1), encoded by lp_2873 or lp_1665.
- Aminoacetone + CO2 <-> L-2-Amino-3-oxobutanoic acid in the inside. Aminoacetone + CO2 <=> L-2-Amino-3-oxobutanoic acid (EC 1.1.1.381), no gene assigned.
- ATP + L-Homoserine <-> ADP + O-Phospho-L-homoserine in the inside. ATP + L-Homoserine <=> ADP + O-Phospho-L-homoserine (EC 2.7.1.39), encoded by lp_0572.
- Dihydrolipoylprotein + NAD+ <-> H+ + NADH + Lipoylprotein in the inside. Dihydrolipoylprotein + NAD+ <=> Lipoylprotein + NADH + H+ (EC 1.8.1.4), encoded by lp_2151.
- Glycine + H2O + 5,10-Methylenetetrahydrofolate <-> L-Serine + Tetrahydrofolate in the inside. 5,10-Methylenetetrahydrofolate + Glycine + H2O <=> Tetrahydrofolate + L-Serine (EC 2.1.2.1), encoded by lp_2375.
- L-Serine <-> D-Serine in the inside. L-Serine <=> D-Serine (EC 5.1.1.18, 5.1.1.10), encoded by lp_1721.
- D-Serine <-> Ammonia + Pyruvate in the inside. D-Serine <=> Pyruvate + Ammonia (EC 4.3.1.18), encoded by lp_2776.
- L-Serine <-> Ammonia + Pyruvate in the inside. L-Serine <=> Pyruvate + Ammonia (EC 4.3.1.19, 4.3.1.17), encoded by lp_0506 or lp_0505.
- Indoleglycerol phosphate + L-Serine <-> H2O + L-Tryptophan + D-Glyceraldehyde 3-phosphate in the inside. L-Serine + Indoleglycerol phosphate <=> L-Tryptophan + D-Glyceraldehyde 3-phosphate + H2O (EC 4.2.1.20), encoded by lp_1657 or (lp_1658 and lp_1657).